Model Exported from COBRA Toolbox (emilpaulitz/PCM): MetaCyc:Calvin-Benson-Bassham cycle
Organism: an organism or community that the file does not name
11 reactions and 47 genes.

1. D-Fructose-1,6-bisphosphate 1-phosphohydrolase (R00762), EC 3.1.3.11
   H2O, water + Fructose 1,6-bisphosphate => Orthophosphate + 2 H+, proton + D-Fructose 6-phosphate  (chloroplast)
   Genes: H0E87_026665 or lcl_JACEGQ020000016.1_prot_KAH8484982.1_370

2. D-glyceraldehyde-3-phosphate:NADP+ oxidoreductase (phosphorylating) (R01063), EC 1.2.1.13, 1.2.1.59
   NADPH + H+, proton + 3-Phospho-D-glyceroyl phosphate => NADP+ + Orthophosphate + Glyceraldehyde 3-phosphate  (chloroplast)
   Genes: ((lcl_JACEGQ020000005.1_prot_KAH8509764.1_2711 or lcl_JACEGQ020000014.1_prot_KAH8489320.1_1539) and (lcl_JACEGQ020000002.1_prot_KAH8514977.1_86 or lcl_JACEGQ020000005.1_prot_KAH8509763.1_2710 or lcl_JACEGQ020000005.1_prot_KAH8509764.1_2711)) or ((lcl_JACEGQ020000002.1_prot_KAH8514977.1_86 or lcl_JACEGQ020000005.1_prot_KAH8509763.1_2710 or lcl_JACEGQ020000005.1_prot_KAH8509764.1_2711) and (lcl_JACEGQ020000002.1_prot_KAH8517988.1_2581 or lcl_JACEGQ020000005.1_prot_KAH8509764.1_2711 or lcl_JACEGQ020000014.1_prot_KAH8489320.1_1539))

3. D-glyceraldehyde-3-phosphate aldose-ketose-isomerase (R01015), EC 5.3.1.1
   Glyceraldehyde 3-phosphate <=> Dihydroxyacetone phosphate  (chloroplast)
   Genes: H0E87_008227 or H0E87_017192

4. D-fructose-1,6-bisphosphate D-glyceraldehyde-3-phosphate-lyase (glycerone-phosphate-forming) (R01068), EC 4.1.2.13
   Fructose 1,6-bisphosphate <=> 4 H+, proton + Dihydroxyacetone phosphate + Glyceraldehyde 3-phosphate  (chloroplast)
   Genes: H0E87_008253 or H0E87_014823 or H0E87_015789 or H0E87_017217 or H0E87_019042 or lcl_JACEGQ020000004.1_prot_KAH8510639.1_813 or lcl_JACEGQ020000007.1_prot_KAH8503698.1_1518 or lcl_JACEGQ020000008.1_prot_KAH8500688.1_1108 or lcl_JACEGQ020000009.1_prot_KAH8498202.1_515 or lcl_JACEGQ020000010.1_prot_KAH8496104.1_1196

5. D-Fructose 6-phosphate:D-glyceraldehyde-3-phosphate glycolaldehyde transferase (R01067), EC 2.2.1.1
   D-Fructose 6-phosphate + Glyceraldehyde 3-phosphate <=> 2 H+, proton + Xylulose 5-phosphate + Erythrose 4-phosphate  (chloroplast)
   Genes: H0E87_004862 or H0E87_019839 or H0E87_024213 or lcl_JACEGQ020000002.1_prot_KAH8516668.1_1779 or lcl_JACEGQ020000014.1_prot_KAH8488457.1_676

6. D-Ribulose-5-phosphate 3-epimerase (R01529), EC 5.1.3.1
   Ribulose 5-phosphate <=> Xylulose 5-phosphate  (chloroplast)
   Genes: H0E87_025914 or lcl_JACEGQ020000015.1_prot_KAH8487119.1_929 or lcl_JACEGQ020000015.1_prot_KAH8487120.1_930

7. sedoheptulose 1,7-bisphosphate D-glyceraldehyde-3-phosphate-lyase (R01829), EC 4.1.2.13
   Sedoheptulose 1,7-bisphosphate <=> Dihydroxyacetone phosphate + Erythrose 4-phosphate  (chloroplast)
   Genes: H0E87_008253 or H0E87_014823 or H0E87_015789 or H0E87_017217 or H0E87_019042 or lcl_JACEGQ020000004.1_prot_KAH8510639.1_813 or lcl_JACEGQ020000007.1_prot_KAH8503698.1_1518 or lcl_JACEGQ020000008.1_prot_KAH8500688.1_1108 or lcl_JACEGQ020000009.1_prot_KAH8498202.1_515 or lcl_JACEGQ020000010.1_prot_KAH8496104.1_1196

8. Sedoheptulose 1,7-bisphosphate 1-phosphohydrolase (R01845), EC 3.1.3.11, 3.1.3.37
   H2O, water + Sedoheptulose 1,7-bisphosphate => Orthophosphate + Sedoheptulose 7-phosphate  (chloroplast)
   Genes: H0E87_016311 or H0E87_026665 or lcl_JACEGQ020000008.1_prot_KAH8501456.1_1876 or lcl_JACEGQ020000008.1_prot_KAH8501457.1_1877

9. Ru5P kinase (Ru5PK_h), EC 2.7.1.19
   Adenosine 5-triphosphate + Ribulose 5-phosphate => Adenosine 5-diphosphate + H+, proton + Ribulose 1,5-bisphosphate  (chloroplast)
   Genes: H0E87_002561 or H0E87_006900 or lcl_JACEGQ020000001.1_prot_KAH8521567.1_3535 or lcl_JACEGQ020000003.1_prot_KAH8513815.1_1500

10. ATP:3-phospho-D-glycerate 1-phosphotransferase (R01512), EC 2.7.2.3
   Adenosine 5-triphosphate + 3-Phosphoglycerate <=> Adenosine 5-diphosphate + 3-Phospho-D-glyceroyl phosphate  (chloroplast)
   Genes: H0E87_016140 or H0E87_019441 or lcl_JACEGQ020000008.1_prot_KAH8501202.1_1622 or lcl_JACEGQ020000008.1_prot_KAH8501203.1_1623 or lcl_JACEGQ020000008.1_prot_KAH8501204.1_1624 or lcl_JACEGQ020000010.1_prot_KAH8496696.1_1788 or lcl_JACEGQ020000010.1_prot_KAH8496697.1_1789 or lcl_JACEGQ020000010.1_prot_KAH8496698.1_1790

11. RuBisCO (RBC_h), EC 4.1.1.39
   H2O, water + CO2, carbon dioxide + Ribulose 1,5-bisphosphate => 2 H+, proton + 2 3-Phosphoglycerate + rubisco carboxylation/oxygenation constraint  (chloroplast)
   Genes: (lcl_NC_040929.1_prot_YP_009555905.1_29 and At1g67090) or (lcl_NC_040929.1_prot_YP_009555905.1_29 and At5g38410) or (lcl_NC_040929.1_prot_YP_009555905.1_29 and At5g38420) or (lcl_NC_040929.1_prot_YP_009555905.1_29 and At5g38430)

Genes: H0E87_026665, lcl_JACEGQ020000016.1_prot_KAH8484982.1_370, H0E87_008227, H0E87_017192, lcl_JACEGQ020000005.1_prot_KAH8509764.1_2711, lcl_JACEGQ020000014.1_prot_KAH8489320.1_1539, lcl_JACEGQ020000002.1_prot_KAH8514977.1_86, lcl_JACEGQ020000005.1_prot_KAH8509763.1_2710, lcl_JACEGQ020000002.1_prot_KAH8517988.1_2581, H0E87_004862, H0E87_019839, H0E87_024213, lcl_JACEGQ020000002.1_prot_KAH8516668.1_1779, lcl_JACEGQ020000014.1_prot_KAH8488457.1_676, H0E87_008253, H0E87_014823, H0E87_015789, H0E87_017217, H0E87_019042, lcl_JACEGQ020000004.1_prot_KAH8510639.1_813, lcl_JACEGQ020000007.1_prot_KAH8503698.1_1518, lcl_JACEGQ020000008.1_prot_KAH8500688.1_1108, lcl_JACEGQ020000009.1_prot_KAH8498202.1_515, lcl_JACEGQ020000010.1_prot_KAH8496104.1_1196, H0E87_016140, H0E87_019441, lcl_JACEGQ020000008.1_prot_KAH8501202.1_1622, lcl_JACEGQ020000008.1_prot_KAH8501203.1_1623, lcl_JACEGQ020000008.1_prot_KAH8501204.1_1624, lcl_JACEGQ020000010.1_prot_KAH8496696.1_1788, lcl_JACEGQ020000010.1_prot_KAH8496697.1_1789, lcl_JACEGQ020000010.1_prot_KAH8496698.1_1790, H0E87_025914, lcl_JACEGQ020000015.1_prot_KAH8487119.1_929, lcl_JACEGQ020000015.1_prot_KAH8487120.1_930, H0E87_016311, lcl_JACEGQ020000008.1_prot_KAH8501456.1_1876, lcl_JACEGQ020000008.1_prot_KAH8501457.1_1877, lcl_NC_040929.1_prot_YP_009555905.1_29, At1g67090, At5g38410, At5g38420, At5g38430, H0E87_002561, H0E87_006900, lcl_JACEGQ020000001.1_prot_KAH8521567.1_3535, lcl_JACEGQ020000003.1_prot_KAH8513815.1_1500